Butanoate metabolism in Gardnerella vaginalis
Subsystem of 2702.94 (emmamglass/Gardnerella_Pangenome), a genome-scale metabolic model of Gardnerella vaginalis. It holds 5 reactions and 2 genes.
The model file names no subsystems; reactions are grouped by the subsystem or pathway that their identifiers have in BiGG, VMH, KEGG or MetaCyc, so a group may be only a fragment of its pathway.
Identifiers like sij:SCIP_0189 are KEGG genes, often of other species, which seem to stand in for this genome's matching genes.

1. butanal dehydrogenase (rxn34627_c), EC 1.2.1.10, 1.2.1.57, 1.2.1.87
   Butanal + NAD + CoA <-> Butyryl-CoA + NADH + H+  (cytosol)
   Genes: sij:SCIP_0189

2. (S,S)-Butane-2,3-diol:NAD+ oxidoreductase (rxn01686_c), EC 1.1.1.76
   (S,S)-2,3-Butanediol + NAD <-> NADH + H+ + ACTN  (cytosol)
   Genes: sij:SCIP_1329

3. Acetoin:NAD+ oxidoreductase (rxn01685_c), EC 1.1.1.-, 1.1.1.304, 1.1.1.5
   ACTN + NAD <-> DTYL + NADH + H+  (cytosol)
   Genes: sij:SCIP_1329

4. (R)-Acetoin:NAD+ oxidoreductase (rxn15373_c), EC 1.1.1.303
   (-)-acetoin + NAD <-> NADH + H+ + DTYL  (cytosol)
   Genes: sij:SCIP_1329

5. (R,R)-Butane-2,3-diol:NAD+ oxidoreductase (rxn02112_c), EC 1.1.1.4
   BDOH + NAD <-> NADH + H+ + ACTN  (cytosol)
   Genes: sij:SCIP_1329

Genes: sij:SCIP_0189, sij:SCIP_1329